Butirosin and neomycin biosynthesis in Thermoanaerobacter sp. (strain X513)
Subsystem of Path2Models BMID000000141721, a genome-scale metabolic model of Thermoanaerobacter sp. (strain X513). It holds 2 reactions and 7 genes.
The model assigns no subsystems; reactions are grouped by the KEGG pathway of their KEGG reaction, so a group may be only a fragment of its pathway. Arrows are two-way because the pipeline did not curate directions.

- H(+) + beta-D-glucose 6-phosphate(2-) + ADP <=> ATP + D-glucopyranose in the intracellular. ATP:D-glucose 6-phosphotransferase (EC 2.7.1.1, 2.7.1.2), encoded by Thet_0084 or Thet_1470 or Thet_1853 or Thet_1923.
- 2 H(+) + NADH(2-) + flavin mononucleotide <=> FMNH2 + NAD(+) in the intracellular. FMNH2:NAD+ oxidoreductase (EC 1.5.1.-, 1.5.1.29, 1.5.1.39, 1.5.1.41, 1.5.1.42), encoded by MetaCyc_GHR1_12_MONOMER or MetaCyc_GHR1_196_MONOMER or MetaCyc_GHR1_1569_MONOMER.